Porphyrin and chlorophyll metabolism in Sulfuricella denitrificans skB26
Subsystem of KBase model GCF_000297055.2, a genome-scale metabolic model of Sulfuricella denitrificans skB26. It holds 24 reactions and 15 genes.
The model file names no subsystems; reactions are grouped by the subsystem or pathway that their identifiers have in BiGG, VMH, KEGG or MetaCyc, so a group may be only a fragment of its pathway.

- 4 H+ + UroporphyrinogenI ⇌ 4 CO2 + CoproporphyrinogenI in the cytosol. Uroporphyrinogen I carboxy-lyase (EC 4.1.1.37), encoded by SCD_RS14895 and SCD_RS15135.
- ATP + (R)-1-Aminopropan-2-yl phosphate + Adenosylcobyric acid ⇌ ADP + Phosphate + H+ + Adenosyl cobinamide phosphate in the cytosol. adenosylcobyric acid:(R)-1-aminopropan-2-yl phosphate ligase (EC 6.3.1.10), encoded by SCD_RS10125.
- GTP + Adenosyl cobinamide phosphate → PPi + H+ + Adenosylcobinamide-GDP in the cytosol. Adenosyl cobinamide phosphate guanyltransferase (EC 2.7.7.62), no gene assigned.
- alpha-Ribazole + Adenosylcobinamide-GDP → H+ + GMP + Calomide in the cytosol. Adenosylcobalamin 5'-phosphate synthase (EC 2.7.8.26), no gene assigned.
- 2 5-Aminolevulinate → 2 H2O + H+ + Porphobilinogen in the cytosol. 5-aminolevulinate hydro-lyase (adding 5-aminolevulinate and cyclizing; porphobilinogen-forming) (EC 4.2.1.24), encoded by SCD_RS14535.
- H2O + 4 Porphobilinogen → 4 NH3 + Hydroxymethylbilane in the cytosol. porphobilinogen:(4-[2-carboxyethyl]-3-[carboxymethyl]pyrrol-2-yl)methyltransferase (hydrolysing) (EC 2.5.1.61, 4.3.1.8), encoded by SCD_RS13845.
- Hydroxymethylbilane ⇌ H2O + UroporphyrinogenIII in the cytosol. Hydroxymethylbilane hydro-lyase(cyclizing) (EC 4.2.1.75), encoded by SCD_RS13835 and SCD_RS13840.
- 4 H+ + UroporphyrinogenIII ⇌ 4 CO2 + CoproporphyrinogenIII in the cytosol. Uroporphyrinogen-III carboxy-lyase (EC 4.1.1.37), encoded by SCD_RS14895 and SCD_RS15135.
- 2 S-Adenosyl-L-methionine + CoproporphyrinogenIII ⇌ 2 CO2 + 2 L-Methionine + ProtoporphyrinogenIX + 2 5'-Deoxyadenosine in the cytosol. coproporphyrinogen-III:S-adenosyl-L-methionine oxidoreductase(decarboxylating) (EC 1.3.98.3, 1.3.99.22), encoded by SCD_RS09720.
- O2 + 2 H+ + CoproporphyrinogenIII ⇌ 2 H2O + 2 CO2 + ProtoporphyrinogenIX in the cytosol. Coproporphyrinogen:oxygen oxidoreductase(decarboxylating) (EC 1.3.3.3), encoded by SCD_RS00180.
- 3 O2 + 2 ProtoporphyrinogenIX → 6 H2O + 2 Protoporphyrin in the cytosol. Protoporphyrinogen-IX:oxygen oxidoreductase (EC 1.3.3.4), no gene assigned.
- Protoporphyrin + Fe2+ ⇌ Heme + 2 H+ in the cytosol. protoheme ferro-lyase (protoporphyrin-forming) (EC 4.99.1.1), encoded by SCD_RS04510.
- H2O + Heme + Farnesyldiphosphate ⇌ PPi + H+ + hemeO in the cytosol. protoheme IX farnesyltransferase (EC 2.5.1.-), encoded by SCD_RS13125.
- 2 S-Adenosyl-L-methionine + UroporphyrinogenIII → 2 S-Adenosyl-homocysteine + H+ + Precorrin 2 in the cytosol. S-Adenosyl-L-methionine:uroporphyrin-III C-methyltransferase (EC 2.1.1.107), no gene assigned.
- NAD + Precorrin 2 → NADH + 2 H+ + Sirohydrochlorin in the cytosol. S-Adenosyl-L-methionine:uroporphyrin-III C-methyltransferase (EC 1.3.1.76), no gene assigned.
- Sirohydrochlorin + Fe2+ → 2 H+ + Siroheme in the cytosol. S-Adenosyl-L-methionine:uroporphyrin-III C-methyltransferase (EC 4.99.1.4), no gene assigned.
- 5-Aminolevulinate ⇌ L-Glutamate1-semialdehyde in the cytosol. (S)-4-Amino-5-oxopentanoate 4,5-aminomutase (EC 5.4.3.8), encoded by SCD_RS14495.
- NADPH + H+ + L-Glutamyl-tRNA-Glu ⇌ NADP + L-Glutamate1-semialdehyde + tRNA-Glu in the cytosol. L-glutamate-semialdehyde: NADP+ oxidoreductase(L-glutamyl-tRNA(Glu)-forming) (EC 1.2.1.70), encoded by SCD_RS02325.
- ATP + L-Glutamate + tRNA-Glu → PPi + AMP + H+ + L-Glutamyl-tRNA-Glu in the cytosol. L-Glutamate:tRNA(Glu) ligase (AMP-forming) (EC 6.1.1.17, 6.1.1.24), encoded by SCD_RS05840.
- ATP + 1-Aminopropan-2-ol + Adenosylcobyric acid ⇌ ADP + Phosphate + H+ + Adenosyl cobinamide in the cytosol. adenosylcobyric acid:(R)-1-aminopropan-2-ol ligase (ADP-forming) (EC 6.3.1.10), encoded by SCD_RS10125.
- GTP + Adenosyl cobinamide → GDP + H+ + Adenosyl cobinamide phosphate in the cytosol. rxn04413 (EC 2.7.1.156), no gene assigned.
- Nicotinate ribonucleotide + Dimethylbenzimidazole → H+ + Niacin + alpha-Ribazole 5'-phosphate in the cytosol. Nicotinate-nucleotide:dimethylbenzimidazole phospho-D-ribosyltransferase (EC 2.4.2.21), no gene assigned.
- H2O + alpha-Ribazole 5'-phosphate → Phosphate + alpha-Ribazole in the cytosol. alpha-ribazole 5-phosphate phosphatase (EC 3.1.3.73), encoded by SCD_RS10120.
- ATP + H+ + Cobinamide → Triphosphate + Adenosyl cobinamide in the cytosol. ATP:cobinamide Cobeta-adenosyltransferase (EC 2.5.1.17), no gene assigned.